One subsystem of iRR1083 (areias03/tmCOM), a genome-scale metabolic model of Salmonella enterica subsp. enterica serovar Typhimurium str. LT2: 8 reactions and 2 genes.
The model file names no subsystems; reactions are grouped by the subsystem or pathway that their identifiers have in BiGG, VMH, KEGG or MetaCyc, so a group may be only a fragment of its pathway.

- 2 3 Cyclic CMP + H2O ⇌ H + 3 CMP in the cytosol. 2  3  cyclic nucleotide 2  phosphodiesterase  2  3  cyclic CMP (EC 3.1.4.16), encoded by cpdB.
- H2O + 3 CMP ⇌ Cytidine + Phosphate in the cytosol. 3  nucleotidase  3  cMP (EC 3.1.3.6), encoded by surE or cpdB.
- H2O + 2 3 Cyclic GMP ⇌ H + Guanosine 3 phosphate in the cytosol. 2  3  cyclic nucleotide 2  phosphodiesterase  2  3   cyclic GMP (EC 3.1.4.16), encoded by cpdB.
- H2O + Guanosine 3 phosphate ⇌ Guanosine + Phosphate in the cytosol. 3  nucleotidase  guanosine 3  phosphate (EC 3.1.3.6), encoded by cpdB.
- 2 3 Cyclic AMP + H2O ⇌ H + 3 AMP in the cytosol. 2  3  cyclic nucleotide 2  phosphodiesterase  2  3  cyclc AMP (EC 3.1.4.16), encoded by cpdB.
- H2O + 3 AMP ⇌ Phosphate + Adenosine in the cytosol. 3  nucleotidase  3  AMP (EC 3.1.3.6), encoded by surE or cpdB.
- 2 3 Cyclic UMP + H2O ⇌ H + 3 UMP in the cytosol. 2  3  cyclic nucleotide 2  phosphodiesterase  2  3  cyclic UMP (EC 3.1.4.16), encoded by cpdB.
- H2O + 3 UMP ⇌ Phosphate + Uridine in the cytosol. 3  nucleotidase  3  UMP (EC 3.1.3.6), encoded by cpdB.

Genes: surE, cpdB

Subsystem: Nucleotides and nucleic acids